# Folate biosynthesis - Mycoplasmoides genitalium M2321
KEGG pathway mgc00790
Organism: Mycoplasmoides genitalium M2321 (Prokaryotes > Bacteria > Mycoplasmatota > Mycoplasmoides)
The steps and any description are KEGG's general ones. This genome's genes are matched to them by orthology.
Only part of this genome's gene assignments is listed here.
Class: Metabolism > Metabolism of cofactors and vitamins

Reactions
  Dihydrofolate <=> Tetrahydrofolate. Tetrahydrofolate + NAD+ <=> Dihydrofolate + NADH + H+ (R00936, EC 1.5.1.3). Catalysed by dihydrofolate reductase: CM9_01360.
  Dihydrofolate <=> Tetrahydrofolate. Tetrahydrofolate + NADP+ <=> Dihydrofolate + NADPH + H+ (R00939, EC 1.5.1.3). Catalysed by dihydrofolate reductase: CM9_01360.
  Dihydrofolate <=> Folate. Dihydrofolate + NAD+ <=> Folate + NADH + H+ (R02235, EC 1.5.1.3). Catalysed by dihydrofolate reductase: CM9_01360.
  Folate => Tetrahydrofolate. Tetrahydrofolate + 2 NAD+ <=> Folate + 2 NADH + 2 H+ (R00937, EC 1.5.1.3). Catalysed by dihydrofolate reductase: CM9_01360.
  Folate => Tetrahydrofolate. Tetrahydrofolate + 2 NADP+ <=> Folate + 2 NADPH + 2 H+ (R00940, EC 1.5.1.3). Catalysed by dihydrofolate reductase: CM9_01360.
  Dihydrofolate <=> Folate. Dihydrofolate + NADP+ <=> Folate + NADPH + H+ (R02236, EC 1.5.1.3). Catalysed by dihydrofolate reductase: CM9_01360.
  7,8-Dihydrobiopterin => Tetrahydrobiopterin. Tetrahydrobiopterin + NADP+ <=> 7,8-Dihydrobiopterin + NADPH + H+ (R11765, EC 1.5.1.3). Catalysed by dihydrofolate reductase: CM9_01360.
